One subsystem of NP_bin_49_pep (JianfengLiu1/Biohydrogen_GEMs_iMeta), a genome-scale metabolic model of an organism or community that the file does not name: 3 reactions.
The model file names no subsystems; reactions are grouped by the subsystem or pathway that their identifiers have in BiGG, VMH, KEGG or MetaCyc, so a group may be only a fragment of its pathway.

Boundary reactions, periplasm, leaves the system: Cellulose (n=4 repeating units).

Boundary reactions, periplasm, both ways: Flavin adenine dinucleotide oxidized; FMN C17H19N4O9P.

Subsystem: Transport, Outer Membrane